AGORA2 Bacillus cereus VD166: Folate metabolism
Organism: Bacillus cereus VD166
29 reactions and 45 genes.

reaction | equation | compartment | EC | gene rule | PMID
4-amino-4-deoxychorismate synthase | chorismate + L-glutamine → 4-amino-4-deoxychorismate + L-glutamate | cytosol | 2.6.1.85 | 1053240.3.4738_22.peg or 1053240.3.4739_21.peg | -
4-aminobenzoate synthase | 4-amino-4-deoxychorismate → 4-Aminobenzoate + H+ + Pyruvate | cytosol | 4.1.3.38 | 1053240.3.4740.peg | -
dihydropteroate synthase | 2-Amino-4-hydroxy-6-hydroxymethyl-7,8-dihydropteridine + 4-Aminobenzoate → Dihydropteroate + H2O | cytosol | 2.5.1.15 | (WP_002164656.1 or IK9_RS23780) or WP_000664626.1 | -
dihydrofolate synthase | ATP + Dihydropteroate + L-glutamate → ADP + 7,8-Dihydrofolate + H+ + phosphate | cytosol | 6.3.2.12 | 1053240.3.412_11_19.peg | -
dihydrofolate reductase | 7,8-Dihydrofolate + NADP+ ⇌ Folate + NADPH | cytosol | 1.5.1.3 | IK9_RS13675 or IK9_RS29335 or WP_000637205.1 | -
Dihydrofolate Reductase | 7,8-Dihydrofolate + H+ + NADPH ⇌ NADP+ + 5,6,7,8-Tetrahydrofolate | cytosol | 1.5.1.3 | 1053240.3.1803_12.peg or 1053240.3.2732_12.peg or 1053240.3.4741_16.peg or 1053240.3.5834_12.peg | -
5-Formyltetrahydrofolate:L-glutamate N-formiminotransferase | 5-formyltetrahydrofolate(2-) + L-glutamate ⇌ H+ + N-Formyl-L-glutamate + 5,6,7,8-Tetrahydrofolate | cytosol | - | IK9_RS05200 or WP_000598804.1 | -
TetrahydrofolateL-glutamate gamma-ligase (ADP-forming) | ATP + L-glutamate + 5,6,7,8-Tetrahydrofolate → ADP + H+ + phosphate + Tetrahydrofolyl-[Glu](2) | cytosol | 6.3.2.17 | 1053240.3.412_11_19.peg | -
Formate-Tetrahydrofolate Ligase | ATP + Formate + 5,6,7,8-Tetrahydrofolate → 10-Formyltetrahydrofolate + ADP + phosphate | cytosol | 6.3.2.17 | IK9_RS14130 or WP_014482011.1 | -
Folylpolyglutamate Synthetase (10Fthf) | 10-Formyltetrahydrofolate + ATP + 4 L-glutamate → 10-formyltetrahydrofolate-[Glu](5) + ADP + 3 H2O + H+ + phosphate | cytosol | 6.3.2.17 | IK9_RS02195 and IK9_RS02195 | -
Methenyltetrahydrofolate Cyclohydrolase | H2O + 5,10-Methenyltetrahydrofolate ⇌ 10-Formyltetrahydrofolate + H+ | cytosol | 3.5.4.9 | (IK9_RS14130 or WP_014482011.1) or (IK9_RS03580 and IK9_RS03580) | -
Glutamate formiminotransferase (EC 2.1.2.5) @ Glutamate formyltransferase | 5-Formiminotetrahydrofolate + L-glutamate ⇌ N-Formimidoyl-L-glutamate + H+ + 5,6,7,8-Tetrahydrofolate | cytosol | 2.1.2.5 | IK9_RS05200 or WP_000598804.1 | -
Glycine Cleavage System | Glycine + NAD+ + 5,6,7,8-Tetrahydrofolate → CO2 + 5,10-Methylenetetrahydrofolate + NADH + Ammonium | cytosol | 2.1.2.10 | IK9_RS24775 or WP_000088589.1 | -
methylenetetrahydrofolate reductase NADPH2 | 5-Methyltetrahydrofolate + NADP+ ⇌ 2 H+ + 5,10-Methylenetetrahydrofolate + NADPH | cytosol | 1.5.1.20 | IK9_RS03205 | -
Methylenetetrahydrofolate Dehydrogenase (NADP) | 5,10-Methylenetetrahydrofolate + NADP+ ⇌ 5,10-Methenyltetrahydrofolate + NADPH | cytosol | 1.5.1.5 | IK9_RS03580 and IK9_RS03580 | -
aminomethyltransferase | 5-formyltetrahydrofolate(2-) + H+ ⇌ H2O + 5,10-Methenyltetrahydrofolate | cytosol | - | WP_000088589.1 or IK9_RS24775 | -
rxn03005 | N2-Formyl-N1-(5-phospho-D-ribosyl)glycinamide + 2 H+ + 5,6,7,8-Tetrahydrofolate ⇌ N1-(5-Phospho-D-ribosyl)glycinamide + H2O + 5,10-Methenyltetrahydrofolate | cytosol | - | IK9_RS24775 or WP_000088589.1 | -
dihydropteroate synthase | 2-Amino-4-hydroxy-6-hydroxymethyl-7,8-dihydropteridine diphosphate + 4-Aminobenzoate → Dihydropteroate + Diphosphate | cytosol | 2.5.1.15 | 1053240.3.4741_16.peg | -
alkaline phosphatase (Dihydroneopterin) | 7,8-dihydroneopterin 3-triphosphate(4-) + 3 H2O → Dihydroneopterin + 2 H+ + 3 phosphate | cytosol | 3.1.3.1 | WP_000935913.1 or WP_000714912.1 or IK9_RS10005 or WP_002041615.1 or WP_000347517.1 or WP_000418943.1 or WP_000454754.1 or IK9_RS02740 or WP_000434872.1 or WP_000880691.1 or WP_000435017.1 | -
dihydroneopterin aldolase | Dihydroneopterin → 2-Amino-4-hydroxy-6-hydroxymethyl-7,8-dihydropteridine + glycolaldehyde | cytosol | 4.1.2.25 | 1053240.3.4742_7.peg | -
2-amino-4-hydroxy-6-hydroxymethyldihydropteridine diphosphokinase | 2-Amino-4-hydroxy-6-hydroxymethyl-7,8-dihydropteridine + ATP → 2-Amino-4-hydroxy-6-hydroxymethyl-7,8-dihydropteridine diphosphate + AMP + H+ | cytosol | 2.7.6.3 | 1053240.3.4743.peg | -
Meso-diaminopimelate D-dehydrogenase | meso-2,6-Diaminoheptanedioate + H2O + NADP+ ⇌ H+ + L-2-Amino-6-oxopimelate + NADPH + Ammonium | cytosol | 1.4.1.16 | 1053240.3.3438.peg or 1053240.3.5206.peg | -
Dihydroneopterin triphosphate pyrophosphatase | 7,8-dihydroneopterin 3-triphosphate(4-) + H2O → Dihydroneopterin monophosphate + H+ + Diphosphate | cytosol | 3.6.1.- | - | -
Dihydroneopterin monophosphate dephosphorylase | Dihydroneopterin monophosphate + H2O → Dihydroneopterin + phosphate | cytosol | 3.6.1.- | - | -
5-Formethyltetrahydrofolate Cyclo-Ligase | 5-formyltetrahydrofolate(2-) + ATP → ADP + 5,10-Methenyltetrahydrofolate + phosphate | cytosol | 6.3.3.2 | (WP_000366601.1 or IK9_RS03150 or WP_000642750.1) or WP_001219769.1 | -
GTP 7, 8-8, 9-Dihydrolase | GTP + H2O → Formamidopyrimidine nucleoside triphosphate | cytosol | 3.5.4.16 | IK9_RS16730 or (IK9_RS09865 or WP_000517625.1) | -
Formamidopyrimidine Nucleoside Triphosphate 7, 8-8, 9-Dihydrolase | Formamidopyrimidine nucleoside triphosphate + H2O → 2,5-Diaminopyrimidine nucleoside triphosphate + Formate + H+ | cytosol | 3.5.4.16 | IK9_RS16730 or (IK9_RS09865 or WP_000517625.1) | -
GTP 7, 8-8, 9-Dihydrolase | 2,5-Diaminopyrimidine nucleoside triphosphate → 2,5-Diamino-6-(5-triphosphoryl-3,4-trihydroxy-2-oxopentyl)- amino-4-oxopyrimidine | cytosol | 3.5.4.16 | IK9_RS16730 or (WP_000517625.1 or IK9_RS09865) | -
2-Amino-4-Hydroxy-6- (Erythro-1, 2, 3-Trihydroxypropyl) Dihydropteridine Triphosphate 7, 8-8, 9-Dihydrolase | 7,8-dihydroneopterin 3-triphosphate(4-) + H2O → 2,5-Diamino-6-(5-triphosphoryl-3,4-trihydroxy-2-oxopentyl)- amino-4-oxopyrimidine | cytosol | 3.5.4.16 | IK9_RS16730 or (WP_000517625.1 or IK9_RS09865) | -